One subsystem of allOutput (diCenzo-GC/S_meliloti_pSymA_swapping), a genome-scale metabolic model of an organism or community that the file does not name: 6 reactions and 8 genes.
The model file names no subsystems; reactions are grouped by the subsystem or pathway that their identifiers have in BiGG, VMH, KEGG or MetaCyc, so a group may be only a fragment of its pathway.

reaction | equation | compartment | EC | gene rule | PMID
L-Lysine carboxy-lyase | H+ + L-Lysine → CO2 + Cadaverine | cytosol | 4.1.1.18 | Annotation_Ak83.CDS.13737 | -
L-Pipecolate:oxygen 1,6-oxidoreductase | O2 + L-Pipecolate → H2O2 + delta1-Piperideine-6-L-carboxylate | cytosol | 1.5.3.7 | Annotation_Ak83.CDS.12998 | -
L-Lysine 2,3-aminomutase | L-Lysine ⇌ L-beta-Lysine | cytosol | 5.4.3.2 | Annotation_Ak83.CDS.14415 or (Annotation_Ak83.CDS.9003) | -
Butanoyl-CoA:(acceptor) 2,3-oxidoreductase | NADH + H+ + Crotonyl-CoA → NAD + Butyryl-CoA | cytosol | 1.3.1.44, 1.3.8.1 | Annotation_Ak83.CDS.8535 or Annotation_Ak83.CDS.13040 or Annotation_Ak83.CDS.7779 | -
5-Aminopentanamide amidohydrolase | H2O + 5-Aminopentanamide → NH3 + 5-Aminopentanoate | cytosol | 3.5.1.30 | Annotation_Ak83.CDS.13349 | -
6-Amino-2-oxohexanoate cyclation | 2-Oxo-6-aminocaproate → H2O + H+ + delta1-Piperideine-2-carboxylate | cytosol | - | unknown gene (can also be spontaneous) | -

Subsystem: Lysine degradation